# Metabolic pathways - Desulforamulus ruminis (part 1 of 6)
KEGG pathway dru01100
Organism: Desulforamulus ruminis (Prokaryotes > Bacteria > Clostridia > Desulforamulus)
The steps and any description are KEGG's general ones. This genome's genes are matched to them by orthology.
Class: Pathway map

## Fatty acid biosynthesis, elongation (module M00083, complete in this genome)
(1) Acetyl-[acyl-carrier protein] + Malonyl-[acyl-carrier protein] <=> Acetoacetyl-[acp]. Acetyl-[acyl-carrier protein] + Malonyl-[acyl-carrier protein] <=> Acetoacetyl-[acp] + CO2 + Acyl-carrier protein (R04355, EC 2.3.1.179). Catalysed by 3-oxoacyl-[acyl-carrier-protein] synthase II: Desru_1735, Desru_2204, Desru_2205.
(2) Acetoacetyl-[acp] <=> (3R)-3-Hydroxybutanoyl-[acyl-carrier protein]. (3R)-3-Hydroxybutanoyl-[acyl-carrier protein] + NADP+ <=> Acetoacetyl-[acp] + NADPH + H+ (R04533, EC 1.1.1.100). Catalysed by 3-oxoacyl-[acyl-carrier protein] reductase: Desru_0885, Desru_1733.
(3) (3R)-3-Hydroxybutanoyl-[acyl-carrier protein] <=> But-2-enoyl-[acyl-carrier protein]. (3R)-3-Hydroxybutanoyl-[acyl-carrier protein] <=> But-2-enoyl-[acyl-carrier protein] + H2O (R04428, EC 4.2.1.59). Catalysed by 3-hydroxyacyl-[acyl-carrier-protein] dehydratase: Desru_3649.
(4) But-2-enoyl-[acyl-carrier protein] <=> Butyryl-[acp]. Butyryl-[acp] + NAD+ <=> But-2-enoyl-[acyl-carrier protein] + NADH + H+ (R04429, EC 1.3.1.9). Catalysed by enoyl-[acyl-carrier protein] reductase II: Desru_1731.
(5) Butyryl-[acp] + Malonyl-[acyl-carrier protein] <=> 3-Oxohexanoyl-[acp]. Butyryl-[acp] + Malonyl-[acyl-carrier protein] <=> 3-Oxohexanoyl-[acp] + CO2 + Acyl-carrier protein (R04952, EC 2.3.1.179). Catalysed by 3-oxoacyl-[acyl-carrier-protein] synthase II: Desru_1735, Desru_2204, Desru_2205.
(6) 3-Oxohexanoyl-[acp] <=> (3R)-3-Hydroxyhexanoyl-[acyl-carrier protein]. (3R)-3-Hydroxyhexanoyl-[acyl-carrier protein] + NADP+ <=> 3-Oxohexanoyl-[acp] + NADPH + H+ (R04953, EC 1.1.1.100). Catalysed by 3-oxoacyl-[acyl-carrier protein] reductase: Desru_0885, Desru_1733.
(7) (3R)-3-Hydroxyhexanoyl-[acyl-carrier protein] <=> trans-Hex-2-enoyl-[acp]. (3R)-3-Hydroxyhexanoyl-[acyl-carrier protein] <=> trans-Hex-2-enoyl-[acp] + H2O (R04954, EC 4.2.1.59). Catalysed by 3-hydroxyacyl-[acyl-carrier-protein] dehydratase: Desru_3649.
(8) trans-Hex-2-enoyl-[acp] <=> Hexanoyl-[acp]. Hexanoyl-[acp] + NAD+ <=> trans-Hex-2-enoyl-[acp] + NADH + H+ (R04955, EC 1.3.1.9). Catalysed by enoyl-[acyl-carrier protein] reductase II: Desru_1731.
(9) Hexanoyl-[acp] + Malonyl-[acyl-carrier protein] <=> 3-Oxooctanoyl-[acp]. Hexanoyl-[acp] + Malonyl-[acyl-carrier protein] <=> 3-Oxooctanoyl-[acp] + CO2 + Acyl-carrier protein (R04957, EC 2.3.1.179). Catalysed by 3-oxoacyl-[acyl-carrier-protein] synthase II: Desru_1735, Desru_2204, Desru_2205.
(10) 3-Oxooctanoyl-[acp] <=> (3R)-3-Hydroxyoctanoyl-[acyl-carrier protein]. (3R)-3-Hydroxyoctanoyl-[acyl-carrier protein] + NADP+ <=> 3-Oxooctanoyl-[acp] + NADPH + H+ (R04536, EC 1.1.1.100). Catalysed by 3-oxoacyl-[acyl-carrier protein] reductase: Desru_0885, Desru_1733.
(11) (3R)-3-Hydroxyoctanoyl-[acyl-carrier protein] <=> trans-Oct-2-enoyl-[acp]. (3R)-3-Hydroxyoctanoyl-[acyl-carrier protein] <=> trans-Oct-2-enoyl-[acp] + H2O (R04537, EC 4.2.1.59). Catalysed by 3-hydroxyacyl-[acyl-carrier-protein] dehydratase: Desru_3649.
(12) trans-Oct-2-enoyl-[acp] <=> Octanoyl-[acp]. Octanoyl-[acp] + NAD+ <=> trans-Oct-2-enoyl-[acp] + NADH + H+ (R04958, EC 1.3.1.9). Catalysed by enoyl-[acyl-carrier protein] reductase II: Desru_1731.
(13) Octanoyl-[acp] + Malonyl-[acyl-carrier protein] <=> 3-Oxodecanoyl-[acp]. Octanoyl-[acp] + Malonyl-[acyl-carrier protein] <=> 3-Oxodecanoyl-[acp] + CO2 + Acyl-carrier protein (R04960, EC 2.3.1.179). Catalysed by 3-oxoacyl-[acyl-carrier-protein] synthase II: Desru_1735, Desru_2204, Desru_2205.
(14) 3-Oxodecanoyl-[acp] <=> (3R)-3-Hydroxydecanoyl-[acyl-carrier protein]. (3R)-3-Hydroxydecanoyl-[acyl-carrier protein] + NADP+ <=> 3-Oxodecanoyl-[acp] + NADPH (R04534, EC 1.1.1.100). Catalysed by 3-oxoacyl-[acyl-carrier protein] reductase: Desru_0885, Desru_1733.
(15) (3R)-3-Hydroxydecanoyl-[acyl-carrier protein] <=> trans-Dec-2-enoyl-[acp]. (3R)-3-Hydroxydecanoyl-[acyl-carrier protein] <=> trans-Dec-2-enoyl-[acp] + H2O (R04535, EC 4.2.1.59). Catalysed by 3-hydroxyacyl-[acyl-carrier-protein] dehydratase: Desru_3649.
(16) trans-Dec-2-enoyl-[acp] <=> Decanoyl-[acp]. Decanoyl-[acp] + NAD+ <=> trans-Dec-2-enoyl-[acp] + NADH + H+ (R04961, EC 1.3.1.9). Catalysed by enoyl-[acyl-carrier protein] reductase II: Desru_1731.
(17) Decanoyl-[acp] + Malonyl-[acyl-carrier protein] <=> 3-Oxododecanoyl-[acp]. Decanoyl-[acp] + Malonyl-[acyl-carrier protein] <=> 3-Oxododecanoyl-[acp] + CO2 + Acyl-carrier protein (R04963, EC 2.3.1.179). Catalysed by 3-oxoacyl-[acyl-carrier-protein] synthase II: Desru_1735, Desru_2204, Desru_2205.
(18) 3-Oxododecanoyl-[acp] <=> (3R)-3-Hydroxydodecanoyl-[acyl-carrier protein]. (3R)-3-Hydroxydodecanoyl-[acyl-carrier protein] + NADP+ <=> 3-Oxododecanoyl-[acp] + NADPH + H+ (R04964, EC 1.1.1.100). Catalysed by 3-oxoacyl-[acyl-carrier protein] reductase: Desru_0885, Desru_1733.
(19) (3R)-3-Hydroxydodecanoyl-[acyl-carrier protein] <=> trans-Dodec-2-enoyl-[acp]. (3R)-3-Hydroxydodecanoyl-[acyl-carrier protein] <=> trans-Dodec-2-enoyl-[acp] + H2O (R04965, EC 4.2.1.59). Catalysed by 3-hydroxyacyl-[acyl-carrier-protein] dehydratase: Desru_3649.
(20) trans-Dodec-2-enoyl-[acp] <=> Dodecanoyl-[acyl-carrier protein]. Dodecanoyl-[acyl-carrier protein] + NAD+ <=> trans-Dodec-2-enoyl-[acp] + NADH + H+ (R04724, EC 1.3.1.9). Catalysed by enoyl-[acyl-carrier protein] reductase II: Desru_1731.
(21) Dodecanoyl-[acyl-carrier protein] + Malonyl-[acyl-carrier protein] <=> 3-Oxotetradecanoyl-[acp]. Dodecanoyl-[acyl-carrier protein] + Malonyl-[acyl-carrier protein] <=> 3-Oxotetradecanoyl-[acp] + CO2 + Acyl-carrier protein (R04726, EC 2.3.1.179). Catalysed by 3-oxoacyl-[acyl-carrier-protein] synthase II: Desru_1735, Desru_2204, Desru_2205.
(22) 3-Oxotetradecanoyl-[acp] <=> (3R)-3-Hydroxytetradecanoyl-[acyl-carrier protein]. (3R)-3-Hydroxytetradecanoyl-[acyl-carrier protein] + NADP+ <=> 3-Oxotetradecanoyl-[acp] + NADPH + H+ (R04566, EC 1.1.1.100). Catalysed by 3-oxoacyl-[acyl-carrier protein] reductase: Desru_0885, Desru_1733.
(23) (3R)-3-Hydroxytetradecanoyl-[acyl-carrier protein] <=> trans-Tetradec-2-enoyl-[acp]. (3R)-3-Hydroxytetradecanoyl-[acyl-carrier protein] <=> trans-Tetradec-2-enoyl-[acp] + H2O (R04568, EC 4.2.1.59). Catalysed by 3-hydroxyacyl-[acyl-carrier-protein] dehydratase: Desru_3649.
(24) trans-Tetradec-2-enoyl-[acp] <=> Tetradecanoyl-[acp]. Tetradecanoyl-[acp] + NAD+ <=> trans-Tetradec-2-enoyl-[acp] + NADH + H+ (R04966, EC 1.3.1.9). Catalysed by enoyl-[acyl-carrier protein] reductase II: Desru_1731.
(25) Tetradecanoyl-[acp] + Malonyl-[acyl-carrier protein] <=> 3-Oxohexadecanoyl-[acp]. Tetradecanoyl-[acp] + Malonyl-[acyl-carrier protein] <=> 3-Oxohexadecanoyl-[acp] + CO2 + Acyl-carrier protein (R04968, EC 2.3.1.179). Catalysed by 3-oxoacyl-[acyl-carrier-protein] synthase II: Desru_1735, Desru_2204, Desru_2205.
(26) 3-Oxohexadecanoyl-[acp] <=> (3R)-3-Hydroxypalmitoyl-[acyl-carrier protein]. (3R)-3-Hydroxypalmitoyl-[acyl-carrier protein] + NADP+ <=> 3-Oxohexadecanoyl-[acp] + NADPH + H+ (R04543, EC 1.1.1.100). Catalysed by 3-oxoacyl-[acyl-carrier protein] reductase: Desru_0885, Desru_1733.
(27) (3R)-3-Hydroxypalmitoyl-[acyl-carrier protein] <=> trans-Hexadec-2-enoyl-[acp]. (3R)-3-Hydroxypalmitoyl-[acyl-carrier protein] <=> trans-Hexadec-2-enoyl-[acp] + H2O (R04544, EC 4.2.1.59). Catalysed by 3-hydroxyacyl-[acyl-carrier-protein] dehydratase: Desru_3649.
(28) trans-Hexadec-2-enoyl-[acp] <=> Hexadecanoyl-[acp]. Hexadecanoyl-[acp] + NAD+ <=> trans-Hexadec-2-enoyl-[acp] + NADH + H+ (R04969, EC 1.3.1.9). Catalysed by enoyl-[acyl-carrier protein] reductase II: Desru_1731.

## Cobalamin biosynthesis, anaerobic, uroporphyrinogen III => sirohydrochlorin => cobyrinate a,c-diamide (module M00924, complete in this genome)
(1) Uroporphyrinogen III <=> Precorrin 2. 2 S-Adenosyl-L-methionine + Uroporphyrinogen III <=> 2 S-Adenosyl-L-homocysteine + Precorrin 2 (R03194, EC 2.1.1.107). Catalysed by uroporphyrinogen III methyltransferase / synthase: Desru_1622.
(2) Precorrin 2 <=> Sirohydrochlorin. Precorrin 2 + NAD+ <=> Sirohydrochlorin + NADH + H+ (R03947, EC 1.3.1.76). Catalysed by precorrin-2 dehydrogenase: Desru_1619.
(3) Sirohydrochlorin <=> Cobalt-sirohydrochlorin. Sirohydrochlorin + Cobalt ion <=> Cobalt-sirohydrochlorin + 2 H+ (R05807, EC 4.99.1.3). Catalysed by sirohydrochlorin cobaltochelatase: Desru_0889.
(4) Cobalt-sirohydrochlorin <=> Cobalt-factor III. Cobalt-sirohydrochlorin + S-Adenosyl-L-methionine <=> Cobalt-factor III + S-Adenosyl-L-homocysteine (R05808, EC 2.1.1.151). Catalysed by precorrin-2/cobalt-factor-2 C20-methyltransferase: Desru_0888.
(5) Cobalt-factor III <=> Cobalt-precorrin 4. S-Adenosyl-L-methionine + Cobalt-factor III + Reduced acceptor <=> S-Adenosyl-L-homocysteine + Cobalt-precorrin 4 + Acceptor (R11580, EC 2.1.1.272). Catalysed by precorrin-3B C17-methyltransferase / cobalt-factor III methyltransferase: Desru_0904.
(6) Cobalt-precorrin 4 <=> Cobalt-precorrin 5A. Cobalt-precorrin 4 + S-Adenosyl-L-methionine <=> Cobalt-precorrin 5A + S-Adenosyl-L-homocysteine (R05810, EC 2.1.1.271). Catalysed by precorrin-4/cobalt-precorrin-4 C11-methyltransferase: Desru_0902.
(7) Cobalt-precorrin 5A <=> Cobalt-precorrin 5B. Cobalt-precorrin 5A + H2O <=> Cobalt-precorrin 5B + Acetaldehyde (R07772, EC 3.7.1.12). Catalysed by cobalt-precorrin 5A hydrolase: Desru_0903.
(8) Cobalt-precorrin 5B <=> Cobalt-precorrin 6. Cobalt-precorrin 5B + S-Adenosyl-L-methionine <=> Cobalt-precorrin 6 + S-Adenosyl-L-homocysteine (R07773, EC 2.1.1.195). Catalysed by cobalt-precorrin-5B (C1)-methyltransferase: Desru_0899.
(9) Cobalt-precorrin 6 <=> Cobalt-dihydro-precorrin 6. Cobalt-precorrin 6 + NADH + H+ <=> Cobalt-dihydro-precorrin 6 + NAD+ (R05812, EC 1.3.1.106). Catalysed by precorrin-6A/cobalt-precorrin-6A reductase: Desru_0905.
(10) Cobalt-dihydro-precorrin 6 <=> Cobalt-precorrin 7. Cobalt-dihydro-precorrin 6 + S-Adenosyl-L-methionine <=> Cobalt-precorrin 7 + S-Adenosyl-L-homocysteine + CO2 (R07774, EC 2.1.1.196). Catalysed by cobalt-precorrin-6B (C15)-methyltransferase: Desru_0901.
(11) Cobalt-precorrin 7 <=> Cobalt-precorrin 8. Cobalt-precorrin 7 + S-Adenosyl-L-methionine <=> Cobalt-precorrin 8 + S-Adenosyl-L-homocysteine (R07775, EC 2.1.1.289). Catalysed by cobalt-precorrin-7 (C5)-methyltransferase: Desru_0900.
(12) Cobalt-precorrin 8 <=> Cobyrinate (R05814, EC 5.4.99.60). Catalysed by precorrin-8X/cobalt-precorrin-8 methylmutase: Desru_0907.
(13) Cobyrinate <=> Cob(II)yrinate a,c diamide. Cobyrinate + 2 L-Glutamine + 2 ATP + 2 H2O <=> Cob(II)yrinate a,c diamide + 2 L-Glutamate + 2 ADP + 2 Orthophosphate (R05815, EC 6.3.5.11). Catalysed by cobyrinic acid a,c-diamide synthase: Desru_0898, Desru_3733.

## Valine/isoleucine biosynthesis, pyruvate => valine / 2-oxobutanoate => isoleucine (module M00019, complete in this genome)
(1) Pyruvate <=> (S)-2-Acetolactate. (S)-2-Acetolactate + CO2 <=> 2 Pyruvate (R00226, EC 2.2.1.6). Catalysed by acetolactate synthase I/II/III large subunit: Desru_0357, Desru_0360; acetolactate synthase I/III small subunit: Desru_0358, Desru_0734.
(2) (S)-2-Acetolactate <=> 3-Hydroxy-3-methyl-2-oxobutanoic acid (R05071, EC 1.1.1.86). Catalysed by ketol-acid reductoisomerase: Desru_0359.
(3) 3-Hydroxy-3-methyl-2-oxobutanoic acid => (R)-2,3-Dihydroxy-3-methylbutanoate. (R)-2,3-Dihydroxy-3-methylbutanoate + NADP+ <=> 3-Hydroxy-3-methyl-2-oxobutanoic acid + NADPH + H+ (R04440, EC 1.1.1.86). Catalysed by ketol-acid reductoisomerase: Desru_0359.
- Alternative to steps 2-3: (S)-2-Acetolactate => (R)-2,3-Dihydroxy-3-methylbutanoate. (R)-2,3-Dihydroxy-3-methylbutanoate + NADP+ <=> (S)-2-Acetolactate + NADPH + H+ (R04439, EC 1.1.1.86). Catalysed by ketol-acid reductoisomerase: Desru_0359.
(4) (R)-2,3-Dihydroxy-3-methylbutanoate <=> 3-Methyl-2-oxobutanoic acid. (R)-2,3-Dihydroxy-3-methylbutanoate <=> 3-Methyl-2-oxobutanoic acid + H2O (R04441, EC 4.2.1.9). Catalysed by dihydroxy-acid dehydratase: Desru_0356, Desru_2413, Desru_2772.
(5) 3-Methyl-2-oxobutanoic acid <=> L-Valine. L-Valine + 2-Oxoglutarate <=> 3-Methyl-2-oxobutanoic acid + L-Glutamate (R01214, EC 2.6.1.42). Catalysed by branched-chain amino acid aminotransferase: Desru_1652.
(6) New starting compound: 2-Oxobutanoate <=> (S)-2-Aceto-2-hydroxybutanoate. Pyruvate + 2-Oxobutanoate <=> (S)-2-Aceto-2-hydroxybutanoate + CO2 (R08648, EC 2.2.1.6). Catalysed by acetolactate synthase I/II/III large subunit: Desru_0357, Desru_0360; acetolactate synthase I/III small subunit: Desru_0358, Desru_0734.
(7) (S)-2-Aceto-2-hydroxybutanoate <=> (R)-3-Hydroxy-3-methyl-2-oxopentanoate (R05069, EC 1.1.1.86). Catalysed by ketol-acid reductoisomerase: Desru_0359.
(8) (R)-3-Hydroxy-3-methyl-2-oxopentanoate => (R)-2,3-Dihydroxy-3-methylpentanoate. (R)-2,3-Dihydroxy-3-methylpentanoate + NADP+ <=> (R)-3-Hydroxy-3-methyl-2-oxopentanoate + NADPH + H+ (R05068, EC 1.1.1.86). Catalysed by ketol-acid reductoisomerase: Desru_0359.
(9) (R)-2,3-Dihydroxy-3-methylpentanoate <=> (S)-3-Methyl-2-oxopentanoic acid. (R)-2,3-Dihydroxy-3-methylpentanoate <=> (S)-3-Methyl-2-oxopentanoic acid + H2O (R05070, EC 4.2.1.9). Catalysed by dihydroxy-acid dehydratase: Desru_0356, Desru_2413, Desru_2772.
(10) (S)-3-Methyl-2-oxopentanoic acid <=> L-Isoleucine. L-Isoleucine + 2-Oxoglutarate <=> (S)-3-Methyl-2-oxopentanoic acid + L-Glutamate (R02199, EC 2.6.1.42). Catalysed by branched-chain amino acid aminotransferase: Desru_1652.

## Histidine biosynthesis, PRPP => histidine (module M00026, complete in this genome)
(1) 5-Phospho-alpha-D-ribose 1-diphosphate <=> 1-(5-Phospho-D-ribosyl)-ATP. 1-(5-Phospho-D-ribosyl)-ATP + Diphosphate <=> ATP + 5-Phospho-alpha-D-ribose 1-diphosphate (R01071, EC 2.4.2.17). Catalysed by ATP phosphoribosyltransferase: Desru_1289; ATP phosphoribosyltransferase regulatory subunit: Desru_1288.
(2) 1-(5-Phospho-D-ribosyl)-ATP <=> Phosphoribosyl-AMP. 1-(5-Phospho-D-ribosyl)-ATP + H2O <=> Phosphoribosyl-AMP + Diphosphate (R04035, EC 3.6.1.31). Catalysed by phosphoribosyl-AMP cyclohydrolase / phosphoribosyl-ATP pyrophosphohydrolase: Desru_1296.
(3) Phosphoribosyl-AMP <=> 5-(5-Phospho-D-ribosylaminoformimino)-1-(5-phosphoribosyl)-imidazole-4-carboxamide. Phosphoribosyl-AMP + H2O <=> 5-(5-Phospho-D-ribosylaminoformimino)-1-(5-phosphoribosyl)-imidazole-4-carboxamide (R04037, EC 3.5.4.19). Catalysed by phosphoribosyl-AMP cyclohydrolase / phosphoribosyl-ATP pyrophosphohydrolase: Desru_1296.
(4) 5-(5-Phospho-D-ribosylaminoformimino)-1-(5-phosphoribosyl)-imidazole-4-carboxamide <=> N-(5'-Phospho-D-1'-ribulosylformimino)-5-amino-1-(5''-phospho-D-ribosyl)-4-imidazolecarboxamide (R04640, EC 5.3.1.16). Catalysed by phosphoribosylformimino-5-aminoimidazole carboxamide ribotide isomerase: Desru_1294.
(5) N-(5'-Phospho-D-1'-ribulosylformimino)-5-amino-1-(5''-phospho-D-ribosyl)-4-imidazolecarboxamide <=> D-erythro-1-(Imidazol-4-yl)glycerol 3-phosphate. N-(5'-Phospho-D-1'-ribulosylformimino)-5-amino-1-(5''-phospho-D-ribosyl)-4-imidazolecarboxamide + L-Glutamine <=> D-erythro-1-(Imidazol-4-yl)glycerol 3-phosphate + 1-(5'-Phosphoribosyl)-5-amino-4-imidazolecarboxamide + L-Glutamate (R04558, EC 4.3.2.10). Catalysed by imidazole glycerol-phosphate synthase subunit HisF: Desru_1295; imidazole glycerol-phosphate synthase subunit HisH: Desru_1293.
(6) D-erythro-1-(Imidazol-4-yl)glycerol 3-phosphate <=> 3-(Imidazol-4-yl)-2-oxopropyl phosphate. D-erythro-1-(Imidazol-4-yl)glycerol 3-phosphate <=> 3-(Imidazol-4-yl)-2-oxopropyl phosphate + H2O (R03457, EC 4.2.1.19). Catalysed by imidazoleglycerol-phosphate dehydratase: Desru_1292.
(7) 3-(Imidazol-4-yl)-2-oxopropyl phosphate <=> L-Histidinol phosphate. L-Histidinol phosphate + 2-Oxoglutarate <=> 3-(Imidazol-4-yl)-2-oxopropyl phosphate + L-Glutamate (R03243, EC 2.6.1.9). Catalysed by histidinol-phosphate aminotransferase: Desru_1291.
(8) L-Histidinol phosphate <=> L-Histidinol. L-Histidinol phosphate + H2O <=> L-Histidinol + Orthophosphate (R03013, EC 3.1.3.15). Catalysed by histidinol-phosphatase (PHP family): Desru_0968, Desru_3357.
(9) L-Histidinol <=> L-Histidinal. L-Histidinol + NAD+ <=> L-Histidinal + NADH + H+ (R03012, EC 1.1.1.23). Catalysed by histidinol dehydrogenase: Desru_1290.
(10) L-Histidinal <=> L-Histidine. L-Histidinal + H2O + NAD+ <=> L-Histidine + NADH + H+ (R01163, EC 1.1.1.23). Catalysed by histidinol dehydrogenase: Desru_1290.

## Glycolysis (Embden-Meyerhof pathway), glucose => pyruvate (module M00001, complete in this genome)
(1) alpha-D-Glucose <=> alpha-D-Glucose 6-phosphate. ATP + alpha-D-Glucose <=> ADP + alpha-D-Glucose 6-phosphate (R01786, EC 2.7.1.1). Catalysed by hexokinase: Desru_0609.
(2) alpha-D-Glucose 6-phosphate <=> D-Fructose 6-phosphate (R13199, EC 5.3.1.9). Catalysed by glucose-6-phosphate isomerase: Desru_0728.
(3) D-Fructose 6-phosphate <=> D-Fructose 1,6-bisphosphate. ATP + D-Fructose 6-phosphate <=> ADP + D-Fructose 1,6-bisphosphate (R00756, EC 2.7.1.11). Catalysed by 6-phosphofructokinase 1: Desru_1354; ATP-dependent phosphofructokinase / diphosphate-dependent phosphofructokinase: Desru_2175, Desru_3861.
(4) D-Fructose 1,6-bisphosphate <=> Glycerone phosphate + D-Glyceraldehyde 3-phosphate (R01068, EC 4.1.2.13). Catalysed by fructose-bisphosphate aldolase, class II: Desru_3142, Desru_3713.
(5) Glycerone phosphate <=> D-Glyceraldehyde 3-phosphate. D-Glyceraldehyde 3-phosphate <=> Glycerone phosphate (R01015, EC 5.3.1.1). Catalysed by triosephosphate isomerase (TIM): Desru_3597.
(6) D-Glyceraldehyde 3-phosphate <=> 3-Phospho-D-glyceroyl phosphate. D-Glyceraldehyde 3-phosphate + Orthophosphate + NAD+ <=> 3-Phospho-D-glyceroyl phosphate + NADH + H+ (R01061, EC 1.2.1.12). Catalysed by glyceraldehyde 3-phosphate dehydrogenase (phosphorylating): Desru_2149, Desru_3599.
(7) 3-Phospho-D-glyceroyl phosphate <=> 3-Phospho-D-glycerate. ATP + 3-Phospho-D-glycerate <=> ADP + 3-Phospho-D-glyceroyl phosphate (R01512, EC 2.7.2.3). Catalysed by phosphoglycerate kinase: Desru_3598.
(8) 3-Phospho-D-glycerate <=> 2-Phospho-D-glycerate. 2-Phospho-D-glycerate <=> 3-Phospho-D-glycerate (R01518, EC 5.4.2.12). Catalysed by 2,3-bisphosphoglycerate-independent phosphoglycerate mutase: Desru_3596.
(9) 2-Phospho-D-glycerate <=> Phosphoenolpyruvate. 2-Phospho-D-glycerate <=> Phosphoenolpyruvate + H2O (R00658, EC 4.2.1.11). Catalysed by enolase 1/2/3: Desru_3595.
(10) Phosphoenolpyruvate <=> Pyruvate. ATP + Pyruvate <=> ADP + Phosphoenolpyruvate (R00200, EC 2.7.1.40). Catalysed by pyruvate kinase: Desru_1355.

## Lysine biosynthesis, DAP aminotransferase pathway, aspartate => lysine (module M00527, complete in this genome)
(1) L-Aspartate <=> 4-Phospho-L-aspartate. ATP + L-Aspartate <=> ADP + 4-Phospho-L-aspartate (R00480, EC 2.7.2.4). Catalysed by aspartate kinase: Desru_1918, Desru_2926.
(2) 4-Phospho-L-aspartate <=> L-Aspartate 4-semialdehyde. L-Aspartate 4-semialdehyde + Orthophosphate + NADP+ <=> 4-Phospho-L-aspartate + NADPH + H+ (R02291, EC 1.2.1.11). Catalysed by aspartate-semialdehyde dehydrogenase: Desru_1917.
(3) L-Aspartate 4-semialdehyde <=> (2S,4S)-4-Hydroxy-2,3,4,5-tetrahydrodipicolinate. L-Aspartate 4-semialdehyde + Pyruvate <=> (2S,4S)-4-Hydroxy-2,3,4,5-tetrahydrodipicolinate + H2O (R10147, EC 4.3.3.7). Catalysed by 4-hydroxy-tetrahydrodipicolinate synthase: Desru_1919.
(4) (2S,4S)-4-Hydroxy-2,3,4,5-tetrahydrodipicolinate <=> 2,3,4,5-Tetrahydrodipicolinate. 2,3,4,5-Tetrahydrodipicolinate + NAD+ + H2O <=> (2S,4S)-4-Hydroxy-2,3,4,5-tetrahydrodipicolinate + NADH + H+ (R04198, EC 1.17.1.8). Catalysed by 4-hydroxy-tetrahydrodipicolinate reductase: Desru_1914. Alternatively: 2,3,4,5-Tetrahydrodipicolinate + NADP+ + H2O <=> (2S,4S)-4-Hydroxy-2,3,4,5-tetrahydrodipicolinate + NADPH + H+ (R04199, EC 1.17.1.8). Catalysed by 4-hydroxy-tetrahydrodipicolinate reductase: Desru_1914.
(5) 2,3,4,5-Tetrahydrodipicolinate <=> LL-2,6-Diaminoheptanedioate. LL-2,6-Diaminoheptanedioate + 2-Oxoglutarate <=> 2,3,4,5-Tetrahydrodipicolinate + L-Glutamate + H2O (R07613, EC 2.6.1.83). Catalysed by LL-diaminopimelate aminotransferase: Desru_1950, Desru_2323.
(6) LL-2,6-Diaminoheptanedioate <=> meso-2,6-Diaminoheptanedioate (R02735, EC 5.1.1.7). Catalysed by diaminopimelate epimerase: Desru_2324.
(7) meso-2,6-Diaminoheptanedioate <=> L-Lysine. meso-2,6-Diaminoheptanedioate <=> L-Lysine + CO2 (R00451, EC 4.1.1.20). Catalysed by diaminopimelate decarboxylase: Desru_2885, Desru_2976.

## Gluconeogenesis, oxaloacetate => fructose-6P (module M00003, complete in this genome)
(1) Oxaloacetate <=> Phosphoenolpyruvate. ATP + Oxaloacetate <=> ADP + Phosphoenolpyruvate + CO2 (R00341, EC 4.1.1.49). Catalysed by phosphoenolpyruvate carboxykinase (ATP): Desru_2004.
(2) Phosphoenolpyruvate <=> 2-Phospho-D-glycerate. Reaction R00658 (Desru_3595), as in step 9 of module M00001.
(3) 2-Phospho-D-glycerate <=> 3-Phospho-D-glycerate. Reaction R01518 (Desru_3596), as in step 8 of module M00001.
(4) 3-Phospho-D-glycerate <=> 3-Phospho-D-glyceroyl phosphate. Reaction R01512 (Desru_3598), as in step 7 of module M00001.
(5) 3-Phospho-D-glyceroyl phosphate <=> D-Glyceraldehyde 3-phosphate. Reaction R01061 (Desru_2149, Desru_3599), as in step 6 of module M00001.
(6) D-Glyceraldehyde 3-phosphate <=> Glycerone phosphate. Reaction R01015 (Desru_3597), as in step 5 of module M00001.
(7) Glycerone phosphate + D-Glyceraldehyde 3-phosphate <=> D-Fructose 1,6-bisphosphate. Reaction R01068 (Desru_3142, Desru_3713), as in step 4 of module M00001.
(8) D-Fructose 1,6-bisphosphate <=> D-Fructose 6-phosphate. D-Fructose 1,6-bisphosphate + H2O <=> D-Fructose 6-phosphate + Orthophosphate (R00762, EC 3.1.3.11). Catalysed by fructose-1,6-bisphosphatase II: Desru_2666.

## C5 isoprenoid biosynthesis, non-mevalonate pathway (module M00096, complete in this genome)
(1) D-Glyceraldehyde 3-phosphate + Pyruvate <=> 1-Deoxy-D-xylulose 5-phosphate. Pyruvate + D-Glyceraldehyde 3-phosphate <=> 1-Deoxy-D-xylulose 5-phosphate + CO2 (R05636, EC 2.2.1.7). Catalysed by 1-deoxy-D-xylulose-5-phosphate synthase: Desru_3068.
(2) 1-Deoxy-D-xylulose 5-phosphate <=> 2-C-Methyl-D-erythritol 4-phosphate. 2-C-Methyl-D-erythritol 4-phosphate + NADP+ <=> 1-Deoxy-D-xylulose 5-phosphate + NADPH + H+ (R05688, EC 1.1.1.267). Catalysed by 1-deoxy-D-xylulose-5-phosphate reductoisomerase: Desru_1878.
(3) 2-C-Methyl-D-erythritol 4-phosphate <=> 4-(Cytidine 5'-diphospho)-2-C-methyl-D-erythritol. 2-C-Methyl-D-erythritol 4-phosphate + CTP <=> 4-(Cytidine 5'-diphospho)-2-C-methyl-D-erythritol + Diphosphate (R05633, EC 2.7.7.60). Catalysed by 2-C-methyl-D-erythritol 4-phosphate cytidylyltransferase: Desru_0269.
(4) 4-(Cytidine 5'-diphospho)-2-C-methyl-D-erythritol <=> 2-Phospho-4-(cytidine 5'-diphospho)-2-C-methyl-D-erythritol. 4-(Cytidine 5'-diphospho)-2-C-methyl-D-erythritol + ATP <=> 2-Phospho-4-(cytidine 5'-diphospho)-2-C-methyl-D-erythritol + ADP (R05634, EC 2.7.1.148). Catalysed by 4-diphosphocytidyl-2-C-methyl-D-erythritol kinase: Desru_0163.
(5) 2-Phospho-4-(cytidine 5'-diphospho)-2-C-methyl-D-erythritol <=> 2-C-Methyl-D-erythritol 2,4-cyclodiphosphate. 2-Phospho-4-(cytidine 5'-diphospho)-2-C-methyl-D-erythritol <=> 2-C-Methyl-D-erythritol 2,4-cyclodiphosphate + CMP (R05637, EC 4.6.1.12). Catalysed by 2-C-methyl-D-erythritol 2,4-cyclodiphosphate synthase: Desru_0270.
(6) 2-C-Methyl-D-erythritol 2,4-cyclodiphosphate <=> 1-Hydroxy-2-methyl-2-butenyl 4-diphosphate. 2-C-Methyl-D-erythritol 2,4-cyclodiphosphate + 2 Reduced ferredoxin <=> 1-Hydroxy-2-methyl-2-butenyl 4-diphosphate + H2O + 2 Oxidized ferredoxin (R08689, EC 1.17.7.1). Catalysed by (E)-4-hydroxy-3-methylbut-2-enyl-diphosphate synthase: Desru_1880. Alternatively: 1-Hydroxy-2-methyl-2-butenyl 4-diphosphate + H2O + Oxidized flavodoxin <=> 2-C-Methyl-D-erythritol 2,4-cyclodiphosphate + Reduced flavodoxin (R10859, EC 1.17.7.3). Catalysed by (E)-4-hydroxy-3-methylbut-2-enyl-diphosphate synthase: Desru_1880.
(7) 1-Hydroxy-2-methyl-2-butenyl 4-diphosphate <=> Isopentenyl diphosphate. Reaction R05884. No gene is listed for this step.
(8) Isopentenyl diphosphate <=> Dimethylallyl diphosphate (R01123, EC 5.3.3.2). Catalysed by isopentenyl-diphosphate Delta-isomerase: Desru_3420.

## Shikimate pathway, phosphoenolpyruvate + erythrose-4P => chorismate (module M00022, complete in this genome)
(1) Phosphoenolpyruvate + D-Erythrose 4-phosphate <=> 2-Dehydro-3-deoxy-D-arabino-heptonate 7-phosphate. Phosphoenolpyruvate + D-Erythrose 4-phosphate + H2O <=> 2-Dehydro-3-deoxy-D-arabino-heptonate 7-phosphate + Orthophosphate (R01826, EC 2.5.1.54). Catalysed by 3-deoxy-7-phosphoheptulonate synthase: Desru_2955, Desru_3093.
(2) 2-Dehydro-3-deoxy-D-arabino-heptonate 7-phosphate <=> 3-Dehydroquinate. 2-Dehydro-3-deoxy-D-arabino-heptonate 7-phosphate <=> 3-Dehydroquinate + Orthophosphate (R03083, EC 4.2.3.4). Catalysed by 3-dehydroquinate synthase: Desru_3114.
(3) 3-Dehydroquinate <=> 3-Dehydroshikimate. 3-Dehydroquinate <=> 3-Dehydroshikimate + H2O (R03084, EC 4.2.1.10). Catalysed by 3-dehydroquinate dehydratase II: Desru_3097.
(4) 3-Dehydroshikimate <=> Shikimate. Shikimate + NADP+ <=> 3-Dehydroshikimate + NADPH + H+ (R02413, EC 1.1.1.25). Catalysed by shikimate dehydrogenase: Desru_3117.
(5) Shikimate <=> Shikimate 3-phosphate. ATP + Shikimate <=> ADP + Shikimate 3-phosphate (R02412, EC 2.7.1.71). Catalysed by shikimate kinase: Desru_3115.
(6) Shikimate 3-phosphate <=> 5-O-(1-Carboxyvinyl)-3-phosphoshikimate. Phosphoenolpyruvate + Shikimate 3-phosphate <=> Orthophosphate + 5-O-(1-Carboxyvinyl)-3-phosphoshikimate (R03460, EC 2.5.1.19). Catalysed by 3-phosphoshikimate 1-carboxyvinyltransferase: Desru_2953.
(7) 5-O-(1-Carboxyvinyl)-3-phosphoshikimate <=> Chorismate. 5-O-(1-Carboxyvinyl)-3-phosphoshikimate <=> Chorismate + Orthophosphate (R01714, EC 4.2.3.5). Catalysed by chorismate synthase: Desru_3116.

## UDP-MurNAc biosynthesis, Fru-6P => UDP-MurNAc (module M00995, complete in this genome)
(1) D-Fructose 6-phosphate <=> D-Glucosamine 6-phosphate. L-Glutamine + D-Fructose 6-phosphate <=> L-Glutamate + D-Glucosamine 6-phosphate (R00768, EC 2.6.1.16). Catalysed by glutamine---fructose-6-phosphate transaminase (isomerizing): Desru_0370.
(2) D-Glucosamine 6-phosphate <=> alpha-D-Glucosamine 1-phosphate. alpha-D-Glucosamine 1-phosphate <=> D-Glucosamine 6-phosphate (R02060, EC 5.4.2.10). Catalysed by phosphoglucosamine mutase: Desru_0369.
(3) alpha-D-Glucosamine 1-phosphate <=> N-Acetyl-alpha-D-glucosamine 1-phosphate. Acetyl-CoA + alpha-D-Glucosamine 1-phosphate <=> CoA + N-Acetyl-alpha-D-glucosamine 1-phosphate (R05332, EC 2.3.1.157). Catalysed by bifunctional UDP-N-acetylglucosamine pyrophosphorylase / glucosamine-1-phosphate N-acetyltransferase: Desru_0168.
(4) N-Acetyl-alpha-D-glucosamine 1-phosphate <=> UDP-N-acetyl-alpha-D-glucosamine. UTP + N-Acetyl-alpha-D-glucosamine 1-phosphate <=> Diphosphate + UDP-N-acetyl-alpha-D-glucosamine (R00416, EC 2.7.7.23). Catalysed by bifunctional UDP-N-acetylglucosamine pyrophosphorylase / glucosamine-1-phosphate N-acetyltransferase: Desru_0168.
(5) UDP-N-acetyl-alpha-D-glucosamine <=> UDP-N-acetyl-3-(1-carboxyvinyl)-D-glucosamine. Phosphoenolpyruvate + UDP-N-acetyl-alpha-D-glucosamine <=> UDP-N-acetyl-3-(1-carboxyvinyl)-D-glucosamine + Orthophosphate (R00660, EC 2.5.1.7). Catalysed by UDP-N-acetylglucosamine 1-carboxyvinyltransferase: Desru_3344, Desru_3686, Desru_3868.
(6) UDP-N-acetyl-3-(1-carboxyvinyl)-D-glucosamine <=> UDP-N-acetylmuramate. UDP-N-acetylmuramate + NAD+ <=> UDP-N-acetyl-3-(1-carboxyvinyl)-D-glucosamine + NADH + H+ (R03191, EC 1.3.1.98). Catalysed by UDP-N-acetylmuramate dehydrogenase: Desru_3345. Alternatively: UDP-N-acetylmuramate + NADP+ <=> UDP-N-acetyl-3-(1-carboxyvinyl)-D-glucosamine + NADPH + H+ (R03192, EC 1.3.1.98). Catalysed by UDP-N-acetylmuramate dehydrogenase: Desru_3345.

## Tryptophan biosynthesis, chorismate => tryptophan (module M00023, complete in this genome)
(1) Chorismate <=> Anthranilate. Chorismate + Ammonia <=> Anthranilate + Pyruvate + H2O (R00985, EC 4.1.3.27). Catalysed by anthranilate synthase component I: Desru_1359; anthranilate synthase component II: Desru_1360. Alternatively: Chorismate + L-Glutamine <=> Anthranilate + Pyruvate + L-Glutamate (R00986, EC 4.1.3.27). Catalysed by anthranilate synthase component I: Desru_1359; anthranilate synthase component II: Desru_1360.
(2) Anthranilate <=> N-(5-Phospho-D-ribosyl)anthranilate. N-(5-Phospho-D-ribosyl)anthranilate + Diphosphate <=> Anthranilate + 5-Phospho-alpha-D-ribose 1-diphosphate (R01073, EC 2.4.2.18). Catalysed by anthranilate phosphoribosyltransferase: Desru_1361.
(3) N-(5-Phospho-D-ribosyl)anthranilate <=> 1-(2-Carboxyphenylamino)-1-deoxy-D-ribulose 5-phosphate (R03509, EC 5.3.1.24). Catalysed by phosphoribosylanthranilate isomerase: Desru_1363.
(4) 1-(2-Carboxyphenylamino)-1-deoxy-D-ribulose 5-phosphate <=> Indoleglycerol phosphate. 1-(2-Carboxyphenylamino)-1-deoxy-D-ribulose 5-phosphate <=> Indoleglycerol phosphate + CO2 + H2O (R03508, EC 4.1.1.48). Catalysed by indole-3-glycerol phosphate synthase: Desru_1362.
